Protein modification in Homo sapiens
Subsystem of blankName (bsc-life/mteapy), a genome-scale metabolic model of Homo sapiens. It holds 8 reactions and 8 genes.

1. protein-omega-N-(ADP-D-ribosyl)-L-arginine ADP-ribosylhydrolase, EC 3.2.2.19
   [protein]-omega-N-(ADP-D-ribosyl)-L-arginine + H2O -> [protein]-L-arginine + ADP-ribose  (cytosol)
   Genes: ADPRH

2. Protein arginine iminohydrolase, EC 3.5.3.15
   [protein]-L-arginine + H2O -> [protein]-L-citrulline + NH4+  (cytosol)
   Genes: PADI2 or PADI3 or PADI1 or PADI4 or PADI6

3. MAR09735
   [protein]-L-citrulline + H2O -> [protein] + citrulline  (cytosol)

4. MAR07282
   [protein] + asparagine -> [protein]-L-asparagine + H2O  (cytosol)

5. MAR07616
   [protein] + tyrosine -> [protein]-L-tyrosine + H2O  (cytosol)

6. 3'-Phosphoadenylylsulfate:protein-tyrosine O-sulfotransferase, EC 2.8.2.20
   [protein]-L-tyrosine + PAPS <-> [protein]-tyrosine-O-sulfate + H+ + PAP  (cytosol)
   Genes: TPST2 or TPST1

7. MAR07621
   [protein] + arginine -> [protein]-L-arginine + H2O  (cytosol)

8. Nomega-(ADP-D-ribosyl)-L-arginine ADP-ribosylhydrolase, EC 3.2.2.19
   H2O + N(omega)-(ADP-D-ribosyl)-L-arginine -> ADP-ribose + arginine  (cytosol)
   Genes: ADPRH